Galactose metabolism in Lacticaseibacillus casei DSM 20011 = JCM 1134 = ATCC 393
Subsystem of Lactobacillus casei DSM 20011 = JCM 1134 (Tjmoutinho/Lactobacillus), a genome-scale metabolic model of Lacticaseibacillus casei DSM 20011 = JCM 1134 = ATCC 393. It holds 15 reactions and 19 genes.
The model file names no subsystems; reactions are grouped by the subsystem or pathway that their identifiers have in BiGG, VMH, KEGG or MetaCyc, so a group may be only a fragment of its pathway.

reaction | equation | compartment | EC | gene rule | PMID
UDPglucose 4-epimerase | UDP-glucose <-> UDP-galactose | cytosol | 5.1.3.2 | 1423732_._4_._peg_._1759 or 1423732_._4_._peg_._1906 | -
UTP:alpha-D-galactose-1-phosphate uridylyltransferase | UTP + D-Galactose 1-phosphate <-> PPi + UDP-galactose | cytosol | 2.7.7.10 | 1423732_._4_._peg_._1760 | -
a-galactosidase (stachyose) | H2O + Stachyose -> Galactose + Melitose | cytosol | 3.2.1.22 | 1423732_._4_._peg_._2728 or 1423732_._4_._peg_._738 | -
melibiose galactohydrolase | H2O + Melibiose <-> D-Glucose + Galactose | cytosol | 3.2.1.22 | 1423732_._4_._peg_._2728 or 1423732_._4_._peg_._738 | -
ATP:D-galactose 1-phosphotransferase | ATP + Galactose <-> ADP + H+ + D-Galactose 1-phosphate | cytosol | 2.7.1.6 | 1423732_._4_._peg_._1758 | -
Raffinose galactohydrolase | H2O + Melitose -> Sucrose + Galactose | cytosol | 3.2.1.22 | 1423732_._4_._peg_._2728 or 1423732_._4_._peg_._738 | -
sucrose glucohydrolase | H2O + Sucrose -> D-Glucose + D-Fructose | cytosol | 3.2.1.10, 3.2.1.20, 3.2.1.48 | 1423732_._4_._peg_._2666 or (1423732_._4_._peg_._1249 or 1423732_._4_._peg_._2573) | -
Lactose 6-phosphate 6-phosphogalactohydrolase | H2O + Lactose-6-phosphate -> beta-D-Glucose + 6-Phospho-D-galactose | cytosol | 3.2.1.85 | 1423732_._4_._peg_._2646 | -
D-Galactose 6-phosphate ketol-isomerase | 6-Phospho-D-galactose <-> D-Tagatose 6-phosphate | cytosol | 5.3.1.26 | 1423732_._4_._peg_._1774 or 1423732_._4_._peg_._1773 | -
UTP:D-Tagatose 6-phosphate 1-phosphotransferase | UTP + D-Tagatose 6-phosphate <-> UDP + H+ + D-Tagatose 1,6-biphosphate | cytosol | 2.7.1.11 | 1423732_._4_._peg_._1672 | -
CTP:D-Tagatose 6-phosphate 1-phosphotransferase | CTP + D-Tagatose 6-phosphate <-> H+ + CDP + D-Tagatose 1,6-biphosphate | cytosol | 2.7.1.11 | 1423732_._4_._peg_._1672 | -
ATP:D-tagatose-6-phosphate 1-phosphotransferase | ATP + D-Tagatose 6-phosphate <-> ADP + H+ + D-Tagatose 1,6-biphosphate | cytosol | 2.7.1.11, 2.7.1.144, 2.7.1.56 | ((1423732_._4_._peg_._1771 or 1423732_._4_._peg_._2031) and 1423732_._4_._peg_._167) or 1423732_._4_._peg_._152 or 1423732_._4_._peg_._1672 or 1423732_._4_._peg_._1758 | -
ITP:D-Tagatose 6-phosphate 1-phosphotransferase | ITP + D-Tagatose 6-phosphate <-> H+ + IDP + D-Tagatose 1,6-biphosphate | cytosol | 2.7.1.11 | 1423732_._4_._peg_._1672 | -
D-tagatose 1,6-bisphosphate D-glyceraldehyde-3-phosphate-lyase (glycerone-phosphate-forming) | D-Tagatose 1,6-biphosphate <-> Glycerone-phosphate + Glyceraldehyde3-phosphate | cytosol | 4.1.2.40 | 1423732_._4_._peg_._1772 or 1423732_._4_._peg_._2092 | -
rxn03838 | H2O + Manninotriose -> Galactose + Melibiose | cytosol | 3.2.1.22 | 1423732_._4_._peg_._2728 or 1423732_._4_._peg_._738 | -

Genes: 1423732_._4_._peg_._1672, 1423732_._4_._peg_._1771, 1423732_._4_._peg_._2031, 1423732_._4_._peg_._167, 1423732_._4_._peg_._152, 1423732_._4_._peg_._1758, 1423732_._4_._peg_._1759, 1423732_._4_._peg_._1906, 1423732_._4_._peg_._1772, 1423732_._4_._peg_._2092, 1423732_._4_._peg_._2666, 1423732_._4_._peg_._1249, 1423732_._4_._peg_._2573, 1423732_._4_._peg_._1774, 1423732_._4_._peg_._1773, 1423732_._4_._peg_._2728, 1423732_._4_._peg_._738, 1423732_._4_._peg_._1760, 1423732_._4_._peg_._2646